One subsystem of Published model iNJ661, a genome-scale metabolic model of Mycobacterium tuberculosis H37Rv: 1 reaction and 1 gene.
The model file names no subsystems; reactions are grouped by the subsystem or pathway that their identifiers have in BiGG, VMH, KEGG or MetaCyc, so a group may be only a fragment of its pathway.

1. cobaltochelatase, EC 6.6.1.2
   ATP + Co2+ + H2O + Hydrogenobyrinate a,c diamide -> ADP + Cob(II)yrinate a,c diamide + 2 H+ + Phosphate  (cytosol)
   Genes: cobN

Subsystem: Cofactor and Prosthetic Group Biosynthesis, Porphyrin and Chlorophyll Metabolism